One subsystem of Model Exported from COBRA Toolbox (emilpaulitz/PCM), a genome-scale metabolic model of an organism or community that the file does not name: 4 reactions and 2 genes.

1. (2R,3S)-3-methylmalate:NAD+ oxidoreductase, EC 1.1.1.85
   NADH + CO2, carbon dioxide + 2 H+, proton + 2-Oxobutanoate <-> NAD+ + D-erythro-3-Methylmalate  (chloroplast)
   Genes: LOC112274636

2. (R)-2-methylmalate hydro-lyase (2-methylmaleate-forming), EC 4.2.1.35
   (R)-2-Methylmalate -> H2O, water + 2-Methylmaleate  (chloroplast)
   Genes: lcl_NC_037256.1_prot_XP_024374492.1_773
   Note: Evidence and GPR from Uniprot or BRENDA

3. 2-methylmaleate hydratase;, EC 4.2.1.35
   H2O, water + 2-Methylmaleate -> D-erythro-3-Methylmalate  (chloroplast)
   Genes: lcl_NC_037256.1_prot_XP_024374492.1_773
   Note: Evidence and GPR from Uniprot or BRENDA

4. rxn05109, EC 2.3.3.21
   H2O, water + Pyruvate + [FA0705] CoA 2:0 [Acetyl coenzyme A] + H+, proton -> CoA + (R)-2-Methylmalate  (chloroplast)
   Genes: unknown gene
   Note: Evidence and GPR from Uniprot or BRENDA

Subsystem: C5-Branched dibasic acid metabolism